Methane metabolism in Bacteroidales bacterium M7 (metagenomic species pangenome msp_1144c)
Subsystem of Gut microbiome atlas model msp_1144c, a genome-scale metabolic model of Bacteroidales bacterium M7 (metagenomic species pangenome msp_1144c). It holds 3 reactions.
The model file names no subsystems; reactions are grouped by the subsystem or pathway that their identifiers have in BiGG, VMH, KEGG or MetaCyc, so a group may be only a fragment of its pathway.

reaction | equation | compartment | EC | gene rule | PMID
S-Formylglutathione hydrolase | H2O + S-Formylglutathione → GSH + Formate + H+ | cytosol | 3.1.2.12 | - | -
ATP:D-fructose-6-phosphate 1-phosphotransferase | ATP + D-fructose-6-phosphate → ADP + D-fructose-1,6-bisphosphate | cytosol | 2.7.1.11 | - | -
D-Fructose-1,6-bisphosphate D-glyceraldehyde-3-phosphate-lyase | D-fructose-1,6-bisphosphate ⇌ Glycerone-phosphate + Glyceraldehyde3-phosphate | cytosol | 4.1.2.13 | - | -